KBase model GCF_000069945.1: Starch and sucrose metabolism
Organism: Corynebacterium urealyticum DSM 7109
4 reactions and 3 genes.
The model file names no subsystems; reactions are grouped by the subsystem or pathway that their identifiers have in BiGG, VMH, KEGG or MetaCyc, so a group may be only a fragment of its pathway.

- Phosphate + Maltose ⇌ D-Glucose + beta-D-Glucose 1-phosphate in the cytosol. Maltose:phosphate 1-beta-D-glucosyltransferase (EC 2.4.1.8), encoded by CU_RS01010. KEGG R06040.
- Phosphate + TRHL ⇌ D-Glucose + beta-D-Glucose 1-phosphate in the cytosol. alpha,alpha-Trehalose:orthophosphate beta-D-glucosyltransferase (EC 2.4.1.64), encoded by CU_RS01010. KEGG R06053.
- beta-D-Glucose 1-phosphate ⇌ beta-D-Glucose 6-phosphate in the cytosol. beta-D-Glucose 1-phosphate 1,6-phosphomutase (EC 5.4.2.6), encoded by CU_RS01005. KEGG R02728.
- H2O + Trehalose 6-phosphate → Phosphate + TRHL in the cytosol. Trehalose-6-phosphate phosphohydrolase (EC 3.1.3.12), encoded by CU_RS08330. KEGG R06228.

Genes: CU_RS01010, CU_RS08330, CU_RS01005